Pathway: Biosynthesis of cofactors - Winslowiella toletana (part 2 of 2)
KEGG pathway eto01240
Organism: Winslowiella toletana (Prokaryotes > Bacteria > Enterobacteria > Winslowiella)
Genes are placed on KEGG's reference pathway by orthology. The organism may not use every step.

NAD biosynthesis, aspartate => quinolinate => NAD (module M00115, complete in this genome)
4) Nicotinate D-ribonucleotide => Deamino-NAD+. ATP + Nicotinate D-ribonucleotide <=> Diphosphate + Deamino-NAD+ (R03005, EC 2.7.7.18). Catalysed by nicotinate-nucleotide adenylyltransferase: nadD (RIN69_06765).
5) Deamino-NAD+ => NAD+. ATP + Deamino-NAD+ + Ammonia <=> AMP + Diphosphate + NAD+ (R00189, EC 6.3.1.5). Catalysed by NAD+ synthase: nadE (RIN69_10365).

Pyridoxal phosphate biosynthesis, erythrose-4P => pyridoxal-P (module M00124, complete in this genome)
1) D-Erythrose 4-phosphate <=> 4-Phospho-D-erythronate. D-Erythrose 4-phosphate + NAD+ + H2O <=> 4-Phospho-D-erythronate + NADH + H+ (R01825, EC 1.2.1.72). Catalysed by D-erythrose 4-phosphate dehydrogenase: epd (RIN69_18355).
2) 4-Phospho-D-erythronate <=> 2-Oxo-3-hydroxy-4-phosphobutanoate. 4-Phospho-D-erythronate + NAD+ <=> 2-Oxo-3-hydroxy-4-phosphobutanoate + NADH + H+ (R04210, EC 1.1.1.290). Catalysed by erythronate-4-phosphate dehydrogenase: pdxB (RIN69_15710).
3) 2-Oxo-3-hydroxy-4-phosphobutanoate <=> O-Phospho-4-hydroxy-L-threonine. O-Phospho-4-hydroxy-L-threonine + 2-Oxoglutarate <=> 2-Oxo-3-hydroxy-4-phosphobutanoate + L-Glutamate (R05085, EC 2.6.1.52). Catalysed by phosphoserine aminotransferase: serC (RIN69_08255).
4) O-Phospho-4-hydroxy-L-threonine => 2-Amino-3-oxo-4-phosphonooxybutyrate. O-Phospho-4-hydroxy-L-threonine + NAD+ <=> 2-Amino-3-oxo-4-phosphonooxybutyrate + NADH + H+ (R05681, EC 1.1.1.262). Catalysed by 4-hydroxythreonine-4-phosphate dehydrogenase: pdxA (RIN69_03960).
5) 2-Amino-3-oxo-4-phosphonooxybutyrate => 3-Amino-2-oxopropyl phosphate. 2-Amino-3-oxo-4-phosphonooxybutyrate <=> 3-Amino-2-oxopropyl phosphate + CO2 (R07406, EC 1.1.1.262). Catalysed by 4-hydroxythreonine-4-phosphate dehydrogenase: pdxA.
6) 3-Amino-2-oxopropyl phosphate => Pyridoxine phosphate. 3-Amino-2-oxopropyl phosphate + 1-Deoxy-D-xylulose 5-phosphate <=> Pyridoxine phosphate + Orthophosphate + 2 H2O (R05838, EC 2.6.99.2). Catalysed by pyridoxine 5-phosphate synthase: pdxJ (RIN69_16860).
7) Pyridoxine phosphate => Pyridoxal phosphate. Pyridoxine phosphate + Oxygen <=> Hydrogen peroxide + Pyridoxal phosphate (R00278, EC 1.4.3.5). Catalysed by pyridoxamine 5'-phosphate oxidase: pdxH (RIN69_10845).

De novo pyrimidine biosynthesis, glutamine (+ PRPP) => UMP (module M00051, complete in this genome)
1) L-Glutamine => Carbamoyl phosphate. 2 ATP + L-Glutamine + HCO3- + H2O <=> 2 ADP + Orthophosphate + L-Glutamate + Carbamoyl phosphate (R00575, EC 6.3.5.5). Catalysed by carbamoyl-phosphate synthase large subunit: carB (RIN69_03640); carbamoyl-phosphate synthase small subunit: carA (RIN69_03635).
2) Carbamoyl phosphate => N-Carbamoyl-L-aspartate. Carbamoyl phosphate + L-Aspartate <=> Orthophosphate + N-Carbamoyl-L-aspartate (R01397, EC 2.1.3.2). Catalysed by aspartate carbamoyltransferase catalytic subunit: pyrB (RIN69_02720); aspartate carbamoyltransferase regulatory subunit: pyrI (RIN69_02715).
3) N-Carbamoyl-L-aspartate => (S)-Dihydroorotate. (S)-Dihydroorotate + H2O <=> N-Carbamoyl-L-aspartate (R01993, EC 3.5.2.3). Catalysed by dihydroorotase: pyrC (RIN69_09265), RIN69_19630.
4) (S)-Dihydroorotate => Orotate. (S)-Dihydroorotate + Quinone <=> Orotate + Hydroquinone (R01868, EC 1.3.5.2). Catalysed by dihydroorotate dehydrogenase: pyrD (RIN69_08400).
5) Orotate + 5-Phospho-alpha-D-ribose 1-diphosphate => Orotidine 5'-phosphate. Orotidine 5'-phosphate + Diphosphate <=> Orotate + 5-Phospho-alpha-D-ribose 1-diphosphate (R01870, EC 2.4.2.10). Catalysed by orotate phosphoribosyltransferase: pyrE (RIN69_21910).
6) Orotidine 5'-phosphate => UMP. Orotidine 5'-phosphate <=> UMP + CO2 (R00965, EC 4.1.1.23). Catalysed by orotidine-5'-phosphate decarboxylase: pyrF (RIN69_12430).

Pyrimidine ribonucleotide biosynthesis, UMP => UDP/UTP,CDP/CTP (module M00052, complete in this genome)
1) UMP <=> UDP. ATP + UMP <=> ADP + UDP (R00158, EC 2.7.4.22). Catalysed by uridylate kinase: pyrH (RIN69_04555).
2) UDP <=> UTP. ATP + UDP <=> ADP + UTP (R00156, EC 2.7.4.6). Catalysed by nucleoside-diphosphate kinase: ndk (RIN69_16725).
3) UTP => CTP. ATP + UTP + Ammonia <=> ADP + Orthophosphate + CTP (R00571, EC 6.3.4.2). Catalysed by CTP synthase: pyrG (RIN69_17830). Alternatively: ATP + UTP + L-Glutamine + H2O <=> ADP + Orthophosphate + CTP + L-Glutamate (R00573, EC 6.3.4.2). Catalysed by CTP synthase: pyrG.
4) CTP <=> CDP. ATP + CDP <=> ADP + CTP (R00570, EC 2.7.4.6). Catalysed by nucleoside-diphosphate kinase: ndk.

Pantothenate biosynthesis, valine/L-aspartate => pantothenate (module M00119, complete in this genome)
1) L-Valine <=> 3-Methyl-2-oxobutanoic acid. L-Valine + 2-Oxoglutarate <=> 3-Methyl-2-oxobutanoic acid + L-Glutamate (R01214, EC 2.6.1.42). Catalysed by branched-chain amino acid aminotransferase: ilvE (RIN69_21465).
2) 3-Methyl-2-oxobutanoic acid => 2-Dehydropantoate. 5,10-Methylenetetrahydrofolate + 3-Methyl-2-oxobutanoic acid + H2O <=> Tetrahydrofolate + 2-Dehydropantoate (R01226, EC 2.1.2.11). Catalysed by 3-methyl-2-oxobutanoate hydroxymethyltransferase: panB (RIN69_04425).
3) 2-Dehydropantoate => (R)-Pantoate. (R)-Pantoate + NADP+ <=> 2-Dehydropantoate + NADPH + H+ (R02472, EC 1.1.1.169). Catalysed by 2-dehydropantoate 2-reductase: panE (RIN69_05555).
4) New starting compound: L-Aspartate => beta-Alanine. L-Aspartate <=> beta-Alanine + CO2 (R00489, EC 4.1.1.11). Catalysed by aspartate 1-decarboxylase: panD (RIN69_04415).
5) (R)-Pantoate + beta-Alanine => Pantothenate. ATP + (R)-Pantoate + beta-Alanine <=> AMP + Diphosphate + Pantothenate (R02473, EC 6.3.2.1). Catalysed by pantoate--beta-alanine ligase: panC (RIN69_04420).

Coenzyme A biosynthesis, pantothenate => CoA (module M00120, complete in this genome)
1) Pantothenate => D-4'-Phosphopantothenate. ATP + Pantothenate <=> ADP + D-4'-Phosphopantothenate (R03018, EC 2.7.1.33). Catalysed by type I pantothenate kinase: coaA (RIN69_21040).
2) D-4'-Phosphopantothenate => (R)-4'-Phosphopantothenoyl-L-cysteine. CTP + D-4'-Phosphopantothenate + L-Cysteine <=> CMP + Diphosphate + (R)-4'-Phosphopantothenoyl-L-cysteine (R04231, EC 6.3.2.5). Catalysed by phosphopantothenoylcysteine decarboxylase / phosphopantothenate---cysteine ligase: coaBC (RIN69_21885).
3) (R)-4'-Phosphopantothenoyl-L-cysteine => Pantetheine 4'-phosphate. (R)-4'-Phosphopantothenoyl-L-cysteine <=> Pantetheine 4'-phosphate + CO2 (R03269, EC 4.1.1.36). Catalysed by phosphopantothenoylcysteine decarboxylase / phosphopantothenate---cysteine ligase: coaBC.
4) Pantetheine 4'-phosphate => Dephospho-CoA. ATP + Pantetheine 4'-phosphate <=> Diphosphate + Dephospho-CoA (R03035, EC 2.7.7.3). Catalysed by pantetheine-phosphate adenylyltransferase: coaD (RIN69_21860).
5) Dephospho-CoA => CoA. ATP + Dephospho-CoA <=> ADP + CoA (R00130, EC 2.7.1.24). Catalysed by dephospho-CoA kinase: coaE (RIN69_04195).

Biotin biosynthesis, pimeloyl-ACP/CoA => biotin (module M00123, complete in this genome)
1) Pimeloyl-[acyl-carrier protein] => 8-Amino-7-oxononanoate. Pimeloyl-[acyl-carrier protein] + L-Alanine <=> 8-Amino-7-oxononanoate + Acyl-carrier protein + CO2 (R10124, EC 2.3.1.47). Catalysed by 8-amino-7-oxononanoate synthase: bioF (RIN69_07565).
2) New starting compound: Pimeloyl-CoA => 8-Amino-7-oxononanoate. Pimeloyl-CoA + L-Alanine <=> 8-Amino-7-oxononanoate + CoA + CO2 (R03210, EC 2.3.1.47). Catalysed by 8-amino-7-oxononanoate synthase: bioF.
3) 8-Amino-7-oxononanoate => 7,8-Diaminononanoate. S-Adenosyl-L-methionine + 8-Amino-7-oxononanoate <=> S-Adenosyl-4-methylthio-2-oxobutanoate + 7,8-Diaminononanoate (R03231, EC 2.6.1.62). Catalysed by adenosylmethionine---8-amino-7-oxononanoate aminotransferase: bioA (RIN69_07555).
4) 7,8-Diaminononanoate => Dethiobiotin. ATP + 7,8-Diaminononanoate + CO2 <=> ADP + Orthophosphate + Dethiobiotin (R03182, EC 6.3.3.3). Catalysed by dethiobiotin synthetase: bioD (RIN69_07575), bioD (RIN69_11125).
5) Dethiobiotin => Biotin. Dethiobiotin + Sulfur donor + 2 S-Adenosyl-L-methionine + 2 e- + 2 H+ <=> Biotin + 2 L-Methionine + 2 5'-Deoxyadenosine (R01078, EC 2.8.1.6). Catalysed by biotin synthase: bioB (RIN69_07560).

Molybdenum cofactor biosynthesis, GTP => molybdenum cofactor (module M00880, complete in this genome)
1) GTP => (8S)-3',8-Cyclo-7,8-dihydroguanosine 5'-triphosphate. GTP + S-Adenosyl-L-methionine + Reduced acceptor <=> (8S)-3',8-Cyclo-7,8-dihydroguanosine 5'-triphosphate + 5'-Deoxyadenosine + L-Methionine + Acceptor (R09394, EC 4.1.99.22). Catalysed by GTP 3',8-cyclase: moaA (RIN69_07600).
2) (8S)-3',8-Cyclo-7,8-dihydroguanosine 5'-triphosphate => Precursor Z. (8S)-3',8-Cyclo-7,8-dihydroguanosine 5'-triphosphate + H2O <=> Precursor Z + Diphosphate (R11372, EC 4.6.1.17). Catalysed by cyclic pyranopterin monophosphate synthase: moaC (RIN69_07610).
3) Precursor Z => Molybdopterin. Precursor Z + 2 Thiocarboxy-[sulfur-carrier protein] <=> Molybdopterin + 2 Sulfur-carrier protein (R09395, EC 2.8.1.12). Catalysed by molybdopterin synthase catalytic subunit: moaE (RIN69_07620).
4) Molybdopterin => Adenylated molybdopterin. ATP + Molybdopterin <=> Diphosphate + Adenylated molybdopterin (R09726, EC 2.7.7.75). Catalysed by molybdopterin adenylyltransferase: moaB (RIN69_07605); molybdopterin adenylyltransferase: mog (RIN69_03565).
5) Adenylated molybdopterin => Molybdoenzyme molybdenum cofactor. Adenylated molybdopterin + Molybdate <=> Molybdoenzyme molybdenum cofactor + AMP + H2O (R09735, EC 2.10.1.1). Catalysed by molybdopterin molybdotransferase: moeA (RIN69_07970).

Adenine ribonucleotide biosynthesis, IMP => ADP,ATP (module M00049, complete in this genome)
1) IMP => N6-(1,2-Dicarboxyethyl)-AMP. GTP + IMP + L-Aspartate <=> GDP + Orthophosphate + N6-(1,2-Dicarboxyethyl)-AMP (R01135, EC 6.3.4.4). Catalysed by adenylosuccinate synthase: RIN69_20025.
2) N6-(1,2-Dicarboxyethyl)-AMP => AMP. N6-(1,2-Dicarboxyethyl)-AMP <=> Fumarate + AMP (R01083, EC 4.3.2.2). Catalysed by adenylosuccinate lyase: purB (RIN69_09620).
3) AMP => ADP. ATP + AMP <=> 2 ADP (R00127, EC 2.7.4.3). Catalysed by adenylate kinase: adk (RIN69_05835).
4) ADP => ATP. ATP + NDP <=> ADP + Nucleoside triphosphate (R00331, EC 2.7.4.6). Catalysed by nucleoside-diphosphate kinase: ndk.

Lipoic acid biosynthesis, plants and bacteria, octanoyl-ACP => dihydrolipoyl-E2/H (module M00881, complete in this genome)
1) Octanoyl-[acp] => [Lipoyl-carrier protein E2]-N6-octanoyl-L-lysine. Octanoyl-[acp] + Lipoyl-carrier protein E2 <=> [Lipoyl-carrier protein E2]-N6-octanoyl-L-lysine + Acyl-carrier protein (R12427, EC 2.3.1.181). Catalysed by lipoyl(octanoyl) transferase: lipB (RIN69_06725).
2) [Lipoyl-carrier protein E2]-N6-octanoyl-L-lysine => Enzyme N6-(dihydrolipoyl)lysine. [Lipoyl-carrier protein E2]-N6-octanoyl-L-lysine + [Fe-S] cluster scaffold protein carrying a [4Fe-4S]2+ cluster + 2 S-Adenosyl-L-methionine + 2 Reduced [2Fe-2S] ferredoxin + 8 H+ <=> Enzyme N6-(dihydrolipoyl)lysine + [Fe-S] cluster scaffold protein + 2 Hydrogen sulfide + 4 Fe2+ + 2 L-Methionine + 2 5'-Deoxyadenosine + 2 Oxidized [2Fe-2S] ferredoxin (R12423, EC 2.8.1.8). Catalysed by lipoyl synthase: lipA (RIN69_06720).
3) From the substrate of step 1: Octanoyl-[acp] => [Glycine cleavage system H]-N6-octanoyl-L-lysine. Octanoyl-[acp] + Glycine cleavage system H <=> [Glycine cleavage system H]-N6-octanoyl-L-lysine + Acyl-carrier protein (R12428, EC 2.3.1.181). Catalysed by lipoyl(octanoyl) transferase: lipB.
4) [Glycine cleavage system H]-N6-octanoyl-L-lysine => Dihydrolipoylprotein. [Glycine cleavage system H]-N6-octanoyl-L-lysine + [Fe-S] cluster scaffold protein carrying a [4Fe-4S]2+ cluster + 2 S-Adenosyl-L-methionine + 2 Reduced [2Fe-2S] ferredoxin + 8 H+ <=> Dihydrolipoylprotein + [Fe-S] cluster scaffold protein + 2 Hydrogen sulfide + 4 Fe2+ + 2 L-Methionine + 2 5'-Deoxyadenosine + 2 Oxidized [2Fe-2S] ferredoxin (R12424, EC 2.8.1.8). Catalysed by lipoyl synthase: lipA.

Glutathione biosynthesis, glutamate => glutathione (module M00118, complete in this genome)
1) L-Glutamate => gamma-L-Glutamyl-L-cysteine. ATP + L-Glutamate + L-Cysteine <=> ADP + Orthophosphate + gamma-L-Glutamyl-L-cysteine (R00894, EC 6.3.2.2). Catalysed by glutamate---cysteine ligase: gshA (RIN69_17550).
2) gamma-L-Glutamyl-L-cysteine => Glutathione. ATP + gamma-L-Glutamyl-L-cysteine + Glycine <=> ADP + Orthophosphate + Glutathione (R00497, EC 6.3.2.3). Catalysed by glutathione synthase: gshB (RIN69_18475).

C1-unit interconversion, prokaryotes (module M00140, partly present)
1) Tetrahydrofolate => 5,10-Methylenetetrahydrofolate. 5,10-Methylenetetrahydrofolate + Glycine + H2O <=> Tetrahydrofolate + L-Serine (R00945, EC 2.1.2.1). Catalysed by glycine hydroxymethyltransferase: glyA (RIN69_16795).
2) 5,10-Methylenetetrahydrofolate <=> 5,10-Methenyltetrahydrofolate. 5,10-Methylenetetrahydrofolate + NADP+ <=> 5,10-Methenyltetrahydrofolate + NADPH (R01220, EC 1.5.1.5). Catalysed by methylenetetrahydrofolate dehydrogenase (NADP+) / methenyltetrahydrofolate cyclohydrolase: folD (RIN69_05970).
3) 5,10-Methenyltetrahydrofolate <=> 10-Formyltetrahydrofolate. 5,10-Methenyltetrahydrofolate + H2O <=> 10-Formyltetrahydrofolate + H+ (R01655, EC 3.5.4.9). Catalysed by methylenetetrahydrofolate dehydrogenase (NADP+) / methenyltetrahydrofolate cyclohydrolase: folD.
4) 10-Formyltetrahydrofolate => Tetrahydrofolate. Reaction R00943. No gene is listed for this step.

Further reactions
- 1,4-Dihydroxy-2-naphthoyl-CoA => 1,4-Dihydroxy-2-naphthoate. 1,4-Dihydroxy-2-naphthoyl-CoA + H2O <=> 1,4-Dihydroxy-2-naphthoate + CoA (R07262, EC 3.1.2.28). Catalysed by 1,4-dihydroxy-2-naphthoyl-CoA hydrolase: RIN69_10620.
- Demethylmenaquinol => Menaquinol. Demethylmenaquinol + S-Adenosyl-L-methionine <=> Menaquinol + S-Adenosyl-L-homocysteine (R09736, EC 2.1.1.163). Catalysed by demethylmenaquinone methyltransferase / 2-methoxy-6-polyprenyl-1,4-benzoquinol methylase: ubiE.
- Cob(II)yrinate a,c diamide => Adenosyl cobyrinate a,c diamide. 2 ATP + 2 Cob(II)yrinate a,c diamide + [Reduced NADPH---hemoprotein reductase] <=> 2 Triphosphate + 2 Adenosyl cobyrinate a,c diamide + [Oxidized NADPH---hemoprotein reductase] (R12184, EC 2.5.1.17). Catalysed by cob(I)alamin adenosyltransferase: cobO (RIN69_12500).
- Coproporphyrin III => Fe-coproporphyrin III. Fe-coproporphyrin III + 2 H+ <=> Coproporphyrin III + Fe2+ (R11329, EC 4.99.1.9). Catalysed by protoporphyrin/coproporphyrin ferrochelatase: hemH.
- D-Fructose 6-phosphate => D-Mannose 6-phosphate. D-Mannose 6-phosphate <=> D-Fructose 6-phosphate (R00772, EC 5.3.1.8). Catalysed by mannose-6-phosphate isomerase: manA (RIN69_11090).
- D-Glucose 1-phosphate => UDP-glucose. UTP + D-Glucose 1-phosphate <=> Diphosphate + UDP-glucose (R00289, EC 2.7.7.9). Catalysed by UTP--glucose-1-phosphate uridylyltransferase: galU (RIN69_12700), galF (RIN69_14805).
- UDP-glucose => UDP-glucuronate. UDP-glucose + H2O + 2 NAD+ <=> UDP-glucuronate + 2 NADH + 2 H+ (R00286, EC 1.1.1.22). Catalysed by UDPglucose 6-dehydrogenase: RIN69_12695.
- Thiamin monophosphate => Thiamine. Thiamin monophosphate + H2O <=> Thiamine + Orthophosphate (R02135, EC 3.1.3.1). Catalysed by alkaline phosphatase: phoA.
- 8-Amino-7-(carboxyamino)nonanoate => Dethiobiotin. 8-Amino-7-(carboxyamino)nonanoate + ATP <=> Dethiobiotin + ADP + Orthophosphate (R12934, EC 6.3.3.3). Catalysed by dethiobiotin synthetase: bioD.
- Chorismate => 4-Amino-4-deoxychorismate. Chorismate + L-Glutamine <=> 4-Amino-4-deoxychorismate + L-Glutamate (R01716, EC 2.6.1.85). Catalysed by para-aminobenzoate synthetase component II: RIN69_01730; para-aminobenzoate synthetase component I: pabB (RIN69_12930).
- 4-Amino-4-deoxychorismate => 4-Aminobenzoate. 4-Amino-4-deoxychorismate <=> 4-Aminobenzoate + Pyruvate (R05553, EC 4.1.3.38). Catalysed by 4-amino-4-deoxychorismate lyase: pabC (RIN69_09450).
- Phylloquinone => Phylloquinol. Phylloquinone + NADH + H+ <=> Phylloquinol + NAD+ (R03816, EC 1.6.5.2). Catalysed by NAD(P)H dehydrogenase (quinone): wrbA (RIN69_08560).
- Heme => Heme O. Heme + H2O + trans,trans-Farnesyl diphosphate <=> Heme O + Diphosphate (R07411, EC 2.5.1.141). Catalysed by heme o synthase: cyoE (RIN69_05570).
- GTP => 7,8-Dihydroneopterin 3'-triphosphate. GTP + H2O <=> 7,8-Dihydroneopterin 3'-triphosphate + Formate (R00424, EC 3.5.4.16). Catalysed by GTP cyclohydrolase IA: folE.
- 7,8-Dihydroneopterin 3'-triphosphate => 6-Pyruvoyltetrahydropterin. 7,8-Dihydroneopterin 3'-triphosphate <=> 6-Pyruvoyltetrahydropterin + Triphosphate (R04286, EC 4.2.3.12). Catalysed by 6-pyruvoyltetrahydropterin/6-carboxytetrahydropterin synthase: queD (RIN69_17800).
- 4-Methyl-5-(2-phosphooxyethyl)thiazole + 4-Amino-5-hydroxymethyl-2-methylpyrimidine diphosphate => Thiamin monophosphate. 4-Amino-5-hydroxymethyl-2-methylpyrimidine diphosphate + 4-Methyl-5-(2-phosphooxyethyl)thiazole <=> Diphosphate + Thiamin monophosphate (R03223, EC 2.5.1.3). Catalysed by thiamine-phosphate pyrophosphorylase: thiE.
- Menaquinone => Menaquinol. Menaquinone + H+ + NADH <=> Menaquinol + NAD+ (R02964, EC 1.6.5.2). Catalysed by NAD(P)H dehydrogenase (quinone): wrbA.
- NAD+ => NADP+. ATP + NAD+ <=> ADP + NADP+ (R00104, EC 2.7.1.23). Catalysed by NAD+ kinase: nadK (RIN69_16940).
- Dihydrofolate <=> Folate. Dihydrofolate + NAD+ <=> Folate + NADH + H+ (R02235, EC 1.5.1.3). Catalysed by dihydrofolate reductase: folA.
- Folate => Tetrahydrofolate. Tetrahydrofolate + 2 NAD+ <=> Folate + 2 NADH + 2 H+ (R00937, EC 1.5.1.3). Catalysed by dihydrofolate reductase: folA.
- Tetrahydrofolate <=> THF-L-glutamate. ATP + Tetrahydrofolate + L-Glutamate <=> ADP + Orthophosphate + THF-L-glutamate (R00942, EC 6.3.2.17). Catalysed by dihydrofolate synthase / folylpolyglutamate synthase: folC.
- Folate => Tetrahydrofolate. Tetrahydrofolate + 2 NADP+ <=> Folate + 2 NADPH + 2 H+ (R00940, EC 1.5.1.3). Catalysed by dihydrofolate reductase: folA.
- Dihydrofolate <=> Folate. Dihydrofolate + NADP+ <=> Folate + NADPH + H+ (R02236, EC 1.5.1.3). Catalysed by dihydrofolate reductase: folA.
- UDP-glucuronate <=> UDP-D-galacturonate (R01385, EC 5.1.3.6). Catalysed by UDP-glucuronate 4-epimerase: RIN69_12690.
- Thiamine => 5-(2-Hydroxyethyl)-4-methylthiazole + 4-Amino-5-hydroxymethyl-2-methylpyrimidine. Thiamine + H2O <=> 4-Amino-5-hydroxymethyl-2-methylpyrimidine + 5-(2-Hydroxyethyl)-4-methylthiazole + H+ (R02133, EC 3.5.99.2). Catalysed by thiaminase (transcriptional activator TenA): RIN69_14295.
- 4-Amino-5-hydroxymethyl-2-methylpyrimidine => 4-Amino-2-methyl-5-(phosphooxymethyl)pyrimidine. ATP + 4-Amino-5-hydroxymethyl-2-methylpyrimidine <=> ADP + 4-Amino-2-methyl-5-(phosphooxymethyl)pyrimidine (R03471, EC 2.7.1.49). Catalysed by hydroxymethylpyrimidine/phosphomethylpyrimidine kinase: thiD.
- 5-(2-Hydroxyethyl)-4-methylthiazole => 4-Methyl-5-(2-phosphooxyethyl)thiazole. ATP + 5-(2-Hydroxyethyl)-4-methylthiazole <=> ADP + 4-Methyl-5-(2-phosphooxyethyl)thiazole (R04448, EC 2.7.1.50). Catalysed by hydroxyethylthiazole kinase: thiM (RIN69_14990).
- Enzyme N6-(dihydrolipoyl)lysine <=> Enzyme N6-(lipoyl)lysine. Enzyme N6-(dihydrolipoyl)lysine + NAD+ <=> Enzyme N6-(lipoyl)lysine + NADH + H+ (R07618, EC 1.8.1.4). Catalysed by dihydrolipoyl dehydrogenase: lpdA (RIN69_04270).
- Pyridoxal <=> Pyridoxal phosphate. ATP + Pyridoxal <=> ADP + Pyridoxal phosphate (R00174, EC 2.7.1.35). Catalysed by pyridoxine kinase: pdxY (RIN69_10855).
- L-Methionine => S-Adenosyl-L-methionine. Orthophosphate + Diphosphate + S-Adenosyl-L-methionine <=> ATP + L-Methionine + H2O (R00177, EC 2.5.1.6). Catalysed by S-adenosylmethionine synthetase: metK (RIN69_18450).
- Nicotinamide => Nicotinate. Nicotinamide + H2O <=> Nicotinate + Ammonia (R01268, EC 3.5.1.19). Catalysed by nicotinamidase/pyrazinamidase: pncA (RIN69_12760).
- Nicotinate => Nicotinate D-ribonucleotide. Nicotinate D-ribonucleotide + Diphosphate + ADP + Orthophosphate <=> Nicotinate + 5-Phospho-alpha-D-ribose 1-diphosphate + ATP + H2O + H+ (R01724, EC 6.3.4.21). Catalysed by nicotinate phosphoribosyltransferase: pncB (RIN69_08365).
- Cob(I)alamin => Cobamide coenzyme. ATP + Cob(I)alamin <=> Triphosphate + Cobamide coenzyme (R01492, EC 2.5.1.17). Catalysed by cob(I)alamin adenosyltransferase: cobO.
- Pyridoxine <=> Pyridoxine phosphate. ATP + Pyridoxine <=> ADP + Pyridoxine phosphate (R01909, EC 2.7.1.35). Catalysed by pyridoxine kinase: pdxY.
- L-Cysteine => [Enzyme]-S-sulfanylcysteine. [Enzyme]-cysteine + L-Cysteine <=> [Enzyme]-S-sulfanylcysteine + L-Alanine (R07460, EC 2.8.1.7). Catalysed by cysteine desulfurase: RIN69_16755.
- Octanoic acid => [Lipoyl-carrier protein E2]-N6-octanoyl-L-lysine. ATP + Octanoic acid + Lipoyl-carrier protein E2 <=> [Lipoyl-carrier protein E2]-N6-octanoyl-L-lysine + AMP + Diphosphate (R12429, EC 6.3.1.20). Catalysed by lipoate---protein ligase: RIN69_11375.
- 7,8-Dihydrobiopterin => Tetrahydrobiopterin. Tetrahydrobiopterin + NADP+ <=> 7,8-Dihydrobiopterin + NADPH + H+ (R11765, EC 1.5.1.3). Catalysed by dihydrofolate reductase: folA.
- THF-polyglutamate <=> THF-polyglutamate. ATP + THF-polyglutamate(n) + L-Glutamate <=> ADP + Orthophosphate + THF-polyglutamate(n+1) (R04241, EC 6.3.2.17). Catalysed by dihydrofolate synthase / folylpolyglutamate synthase: folC.

Other genes on the map
- RIN69_02660: SCP2 domain-containing protein [K24843]

Modules complete in this genome
- Riboflavin biosynthesis, plants and bacteria, GTP => riboflavin/FMN/FAD (M00125)
- Tetrahydrofolate biosynthesis, GTP => THF (M00126)
- Thiamine biosynthesis, prokaryotes, AIR (+ DXP/tyrosine) => TMP/TPP (M00127)
- Adenine ribonucleotide biosynthesis, IMP => ADP,ATP (M00049)
- De novo pyrimidine biosynthesis, glutamine (+ PRPP) => UMP (M00051)
- Pyrimidine ribonucleotide biosynthesis, UMP => UDP/UTP,CDP/CTP (M00052)
- NAD biosynthesis, aspartate => quinolinate => NAD (M00115)
- Ubiquinone biosynthesis, prokaryotes, chorismate (+ polyprenyl-PP) => ubiquinol (M00117)
- Glutathione biosynthesis, glutamate => glutathione (M00118)
- Pantothenate biosynthesis, valine/L-aspartate => pantothenate (M00119)
- Coenzyme A biosynthesis, pantothenate => CoA (M00120)
- Heme biosynthesis, plants and bacteria, glutamate => heme (M00121)
- Biotin biosynthesis, pimeloyl-ACP/CoA => biotin (M00123)
- Pyridoxal phosphate biosynthesis, erythrose-4P => pyridoxal-P (M00124)
- Pimeloyl-ACP biosynthesis, BioC-BioH pathway, malonyl-ACP => pimeloyl-ACP (M00572)
- Siroheme biosynthesis, glutamyl-tRNA => siroheme (M00846)
- Lipoic acid biosynthesis, plants and bacteria, octanoyl-ACP => dihydrolipoyl-E2/H (M00881)
- Molybdenum cofactor biosynthesis, GTP => molybdenum cofactor (M00880)
- Ubiquinone biosynthesis, O2-independent, prokaryotes, chorismate (+ polyprenyl-PP) => ubiquinol (M00989)
